A KEGG organism pathway
Organism: Mucisphaera calidilacus (Prokaryotes > Bacteria > Planctomycetota > Mucisphaera) (part 6 of 6)
Derived from the reference map by orthology, which does not show that the pathway is active here.

Further reactions
- Biotin <=> Biotinyl-5'-AMP. ATP + Biotin <=> Diphosphate + Biotinyl-5'-AMP (R01074, EC 6.3.4.15). Catalysed by BirA family transcriptional regulator, biotin operon repressor / biotin---[acetyl-CoA-carboxylase] ligase: birA_1 (Pan265_11450), birA_2 (Pan265_26700).
- Biotinyl-5'-AMP <=> Holo-[carboxylase]. Biotinyl-5'-AMP + Apo-[carboxylase] <=> AMP + Holo-[carboxylase] (R05145, EC 6.3.4.15). Catalysed by BirA family transcriptional regulator, biotin operon repressor / biotin---[acetyl-CoA-carboxylase] ligase: birA_1, birA_2.
- HCO3- <=> CO2. HCO3- + H+ <=> CO2 + H2O (R10092, EC 4.2.1.1). Catalysed by carbonic anhydrase: mtcA2_1 (Pan265_05210), mtcA2_2 (Pan265_09630).
- Starch <=> Dextrin. Starch <=> Dextrin + Maltose (R02112, EC 3.2.1.1, 3.2.1.133). Catalysed by cyclomaltodextrinase / maltogenic alpha-amylase / neopullulanase: tvaII (Pan265_07860); alpha-amylase: Pan265_14920.
- Cyclomaltodextrin <=> Maltodextrin. Cyclomaltodextrin + H2O <=> Maltodextrin (R03122, EC 3.2.1.54). Catalysed by cyclomaltodextrinase / maltogenic alpha-amylase / neopullulanase: tvaII.
- Maltodextrin <=> Maltose. Maltodextrin + H2O <=> Maltose (R11262, EC 3.2.1.1, 3.2.1.133). Catalysed by cyclomaltodextrinase / maltogenic alpha-amylase / neopullulanase: tvaII; alpha-amylase: Pan265_14920.
- Maltose <=> D-Glucose. Maltose + H2O <=> 2 D-Glucose (R00028, EC 3.2.1.20). Catalysed by alpha-glucosidase: yicI_2, yicI_4.
- Maltose <=> D-Glucose. Amylose + n D-Glucose <=> n Maltose (R05196, EC 2.4.1.25). Catalysed by 4-alpha-glucanotransferase: malQ.
- 4a-Hydroxytetrahydrobiopterin <=> Dihydrobiopterin. 4a-Hydroxytetrahydrobiopterin <=> Dihydrobiopterin + H2O (R04734, EC 4.2.1.96). Catalysed by 4a-hydroxytetrahydrobiopterin dehydratase: phhB (Pan265_24750).
- Tetrahydrobiopterin <=> 7,8-Dihydrobiopterin. Tetrahydrobiopterin + NADP+ <=> 7,8-Dihydrobiopterin + NADPH + H+ (R11765, EC 1.5.1.3). Catalysed by dihydrofolate reductase: dhfrIII.
- Naringenin 7-O-beta-D-glucoside <=> Naringin. Naringin + H2O <=> Naringenin 7-O-beta-D-glucoside + beta-L-Rhamnose (R13064, EC 3.2.1.40). Catalysed by alpha-L-rhamnosidase: Pan265_13060.
- Naringenin <=> Naringenin 7-O-beta-D-glucoside. Naringenin 7-O-beta-D-glucoside + H2O <=> Naringenin + beta-D-Glucose (R13081, EC 3.2.1.21). Catalysed by beta-glucosidase: xyl3A; beta-glucosidase: bglA.
- (S)-4-Hydroxymandelonitrile <=> Dhurrin. Dhurrin + H2O <=> (S)-4-Hydroxymandelonitrile + beta-D-Glucose (R10035, EC 3.2.1.21). Catalysed by beta-glucosidase: xyl3A; beta-glucosidase: bglA.
- N-Acylsphingosine <=> Glucosylceramide. Glucosylceramide + H2O <=> D-Glucose + N-Acylsphingosine (R01498, EC 3.2.1.45). Catalysed by glucosylceramidase: Pan265_03840, Pan265_08650, xynC (Pan265_08700).
- Galactosylceramide <=> Sulfatide. Sulfatide + H2O <=> Galactosylceramide + Sulfate (R04856, EC 3.1.6.1). Catalysed by arylsulfatase: Pan265_03490, Pan265_04460, Pan265_13720.
- L-Ribulose 5-phosphate <=> L-Ribulose. ATP + L-Ribulose <=> ADP + L-Ribulose 5-phosphate (R02439, EC 2.7.1.16). Catalysed by L-ribulokinase: araB_2, araB_3.
- Propanoate <=> Propanoyl-CoA. ATP + Propanoate + CoA <=> AMP + Diphosphate + Propanoyl-CoA (R00925, EC 6.2.1.1). Catalysed by acetyl-CoA synthetase: acsA.
- Propanoate <=> Propanoyl phosphate. ATP + Propanoate <=> ADP + Propanoyl phosphate (R01353, EC 2.7.2.1). Catalysed by acetate kinase: ackA.
- D-Tagatose 6-phosphate <=> D-Tagatose 1,6-bisphosphate. D-Tagatose 6-phosphate + ATP <=> D-Tagatose 1,6-bisphosphate + ADP (R03236, EC 2.7.1.11). Catalysed by 6-phosphofructokinase 1: pfp_1; ATP-dependent phosphofructokinase / diphosphate-dependent phosphofructokinase: pfp_2.
- D-Tagatose 6-phosphate <=> D-Tagatose 1,6-bisphosphate. CTP + D-Tagatose 6-phosphate <=> CDP + D-Tagatose 1,6-bisphosphate (R03237, EC 2.7.1.11). Catalysed by 6-phosphofructokinase 1: pfp_1.
- D-Tagatose 6-phosphate <=> D-Tagatose 1,6-bisphosphate. UTP + D-Tagatose 6-phosphate <=> UDP + D-Tagatose 1,6-bisphosphate (R03238, EC 2.7.1.11). Catalysed by 6-phosphofructokinase 1: pfp_1.
- D-Tagatose 6-phosphate <=> D-Tagatose 1,6-bisphosphate. ITP + D-Tagatose 6-phosphate <=> IDP + D-Tagatose 1,6-bisphosphate (R03239, EC 2.7.1.11). Catalysed by 6-phosphofructokinase 1: pfp_1.
- Agmatine <=> N-Carbamoylputrescine. Agmatine + H2O <=> N-Carbamoylputrescine + Ammonia (R01416, EC 3.5.3.12). Catalysed by agmatine deiminase: aguA (Pan265_28260).
- N-Carbamoylputrescine <=> Putrescine. N-Carbamoylputrescine + H2O <=> Putrescine + CO2 + Ammonia (R01152, EC 3.5.1.53). Catalysed by N-carbamoylputrescine amidase: Pan265_28250.
- Creatinine <=> N-Methylhydantoin. Creatinine + H2O <=> N-Methylhydantoin + Ammonia (R02922, EC 3.5.4.21). Catalysed by cytosine/creatinine deaminase: tadA_2.
- N-Methylhydantoin <=> N-Carbamoylsarcosine. ATP + N-Methylhydantoin + 2 H2O <=> ADP + Orthophosphate + N-Carbamoylsarcosine (R03187, EC 3.5.2.14). Catalysed by N-methylhydantoinase A: apc3 (Pan265_17280); N-methylhydantoinase B: apc4 (Pan265_17290).
- 3'-Phosphoadenylyl sulfate <=> Adenylyl sulfate. 3'-Phosphoadenylyl sulfate + H2O <=> Adenylyl sulfate + Orthophosphate (R00508, EC 3.1.3.7). Catalysed by 3'(2'), 5'-bisphosphate nucleotidase: suhB (Pan265_05350); bifunctional oligoribonuclease and PAP phosphatase NrnA: Pan265_06530.
- D-Galactose <=> D-Tagatose (R13545, EC 5.3.1.4). Catalysed by L-arabinose isomerase: araA_1, araA_2.
- Arabinan <=> L-Arabinose. Arabinan + H2O <=> Arabinan + L-Arabinose (R01762, EC 3.2.1.55). Catalysed by alpha-L-arabinofuranosidase: Pan265_03040, Pan265_13550, afuB (Pan265_15250), Pan265_21260.
- Lactose <=> alpha-D-Glucose + D-Galactose. Lactose + H2O <=> alpha-D-Glucose + D-Galactose (R01678, EC 3.2.1.23). Catalysed by beta-galactosidase: lacZ_1 (Pan265_05830), lacZ_3 (Pan265_13710), lacZ_4 (Pan265_13830).
- Raffinose <=> Sucrose. Raffinose + H2O <=> D-Galactose + Sucrose (R01103, EC 3.2.1.22). Catalysed by alpha-galactosidase: melA (Pan265_12670).
- Melibiose <=> D-Glucose. Melibiose + H2O <=> D-Galactose + D-Glucose (R01101, EC 3.2.1.22). Catalysed by alpha-galactosidase: melA.
- D-Gal alpha 1->6D-Gal alpha 1->6D-Glucose <=> D-Galactose. D-Gal alpha 1->6D-Gal alpha 1->6D-Glucose + H2O <=> D-Galactose + Melibiose (R05549, EC 3.2.1.22). Catalysed by alpha-galactosidase: melA.
- Raffinose <=> Stachyose. Stachyose + H2O <=> Raffinose + D-Galactose (R03634, EC 3.2.1.22). Catalysed by alpha-galactosidase: melA.
- sn-Glycerol 3-phosphate <=> Glycerone phosphate. sn-Glycerol 3-phosphate + NAD+ <=> Glycerone phosphate + NADH + H+ (R00842, EC 1.1.1.94). Catalysed by glycerol-3-phosphate dehydrogenase (NAD(P)+): gpsA (Pan265_00810).
- sn-Glycerol 3-phosphate <=> Glycerone phosphate. sn-Glycerol 3-phosphate + NADP+ <=> Glycerone phosphate + NADPH + H+ (R00844, EC 1.1.1.94). Catalysed by glycerol-3-phosphate dehydrogenase (NAD(P)+): gpsA.
- sn-Glycerol 3-phosphate <=> 1-Acyl-sn-glycerol 3-phosphate. Acyl phosphate + sn-Glycerol 3-phosphate <=> 1-Acyl-sn-glycerol 3-phosphate + Orthophosphate (R12241, EC 2.3.1.275). Catalysed by acyl phosphate:glycerol-3-phosphate acyltransferase: plsY (Pan265_18400).
- N-Acetyl-D-glucosamine 6-phosphate <=> D-Glucosamine 6-phosphate. N-Acetyl-D-glucosamine 6-phosphate + H2O <=> D-Glucosamine 6-phosphate + Acetate (R02059, EC 3.5.1.25). Catalysed by N-acetylglucosamine-6-phosphate deacetylase: nagA (Pan265_02850).
- N-Acetyl-D-glucosamine 6-phosphate <=> N-Acetylmuramic acid 6-phosphate. (R)-Lactate + N-Acetyl-D-glucosamine 6-phosphate <=> N-Acetylmuramic acid 6-phosphate + H2O (R08555, EC 4.2.1.126). Catalysed by N-acetylmuramic acid 6-phosphate etherase: murQ (Pan265_27310).
- Lactosylceramide <=> Globotriaosylceramide. H2O + Globotriaosylceramide <=> D-Galactose + Lactosylceramide (R05961, EC 3.2.1.22). Catalysed by alpha-galactosidase: melA.
- Globotriaosylceramide <=> Globoside. H2O + Globoside <=> N-Acetyl-D-galactosamine + Globotriaosylceramide (R05963, EC 3.2.1.52). Catalysed by hexosaminidase: exo_I_2.
- GM3 <=> GM2. GM2 + H2O <=> GM3 + N-Acetyl-D-galactosamine (R06004, EC 3.2.1.52). Catalysed by hexosaminidase: exo_I_2.
- 5-Dehydro-4-deoxy-D-glucuronate <=> (4S)-4,6-Dihydroxy-2,5-dioxohexanoate (R04383, EC 5.3.1.17). Catalysed by 4-deoxy-L-threo-5-hexosulose-uronate ketol-isomerase: kduI (Pan265_13000).
- CDP-diacylglycerol <=> Phosphatidylglycerophosphate. CDP-diacylglycerol + sn-Glycerol 3-phosphate <=> CMP + Phosphatidylglycerophosphate (R01801, EC 2.7.8.5). Catalysed by CDP-diacylglycerol---glycerol-3-phosphate 3-phosphatidyltransferase: pgsA (Pan265_19590).
- D-Glucose 6-phosphate <=> D-Glucose. ATP + D-Glucose <=> ADP + D-Glucose 6-phosphate (R00299, EC 2.7.1.2). Catalysed by glucokinase: glcK, nagK.
- D-Glucose 6-phosphate <=> D-Fructose 6-phosphate (R00771, EC 5.3.1.9). Catalysed by glucose-6-phosphate isomerase: pgi.
- D-Ornithine <=> 5-Amino-2-oxopentanoic acid. D-Ornithine + 2-Oxo acid <=> 5-Amino-2-oxopentanoic acid + D-Amino acid (R02459, EC 2.6.1.21). Catalysed by D-alanine transaminase: dat.
- Lactosylceramide <=> Glucosylceramide. Lactosylceramide + H2O <=> Glucosylceramide + D-Galactose (R03355, EC 3.2.1.23). Catalysed by beta-galactosidase: lacZ_1, lacZ_3, lacZ_4.
- Lactosylceramide sulfate <=> Gangliotriaosylceramide-II3 sulfate. Gangliotriaosylceramide-II3 sulfate + H2O <=> Lactosylceramide sulfate + N-Acetyl-D-galactosamine (R12963, EC 3.2.1.52). Catalysed by hexosaminidase: exo_I_2.
- Glutathione <=> Cys-Gly. Glutathione + H2O <=> Cys-Gly + L-Glutamate (R00494, EC 3.4.19.13). Catalysed by gamma-glutamyltranspeptidase / glutathione hydrolase: ggt (Pan265_01600), ywrD (Pan265_12480).
- Glutathione <=> (5-L-Glutamyl)-L-amino acid. Glutathione + L-Amino acid <=> Cys-Gly + (5-L-Glutamyl)-L-amino acid (R01262, EC 2.3.2.2). Catalysed by gamma-glutamyltranspeptidase / glutathione hydrolase: ggt, ywrD.
- R-S-Glutathione <=> R-S-Cysteinylglycine. R-S-Glutathione + H2O <=> R-S-Cysteinylglycine + L-Glutamate (R03916, EC 2.3.2.2). Catalysed by gamma-glutamyltranspeptidase / glutathione hydrolase: ggt, ywrD.
- L-Fuculose 1-phosphate <=> Glycerone phosphate. L-Fuculose 1-phosphate <=> Glycerone phosphate + (S)-Lactaldehyde (R02262, EC 4.1.2.17). Catalysed by L-fuculose-phosphate aldolase: mtnB.
- Nitroalkane <=> Nitrite. Ethylnitronate + Oxygen + Reduced FMN <=> Acetaldehyde + Nitrite + FMN + H2O (R00025, EC 1.13.12.16). Catalysed by nitronate monooxygenase: Pan265_15260.
- 4-Hydroxy-2-oxoglutarate <=> Glyoxylate. 4-Hydroxy-2-oxoglutarate <=> Pyruvate + Glyoxylate (R00470, EC 4.1.3.42). Catalysed by 2-dehydro-3-deoxyphosphogluconate aldolase / (4S)-4-hydroxy-2-oxoglutarate aldolase: kdgA.
- L-Asparagine <=> L-Aspartate. ATP + L-Aspartate + L-Glutamine + H2O <=> AMP + Diphosphate + L-Asparagine + L-Glutamate (R00578, EC 6.3.5.4). Catalysed by asparagine synthase (glutamine-hydrolysing): asnB (Pan265_12210).
- ITP <=> IMP. ITP + H2O <=> IMP + Diphosphate (R00720, EC 3.6.1.66). Catalysed by XTP/dITP diphosphohydrolase: Pan265_24690.
- ITP <=> IDP. ATP + IDP <=> ADP + ITP (R00722, EC 2.7.4.6). Catalysed by nucleoside-diphosphate kinase: ndk.
- Ethanol <=> Acetaldehyde. Ethanol + NADP+ <=> Acetaldehyde + NADPH + H+ (R00746, EC 1.1.1.2). Catalysed by alcohol/geraniol dehydrogenase (NADP+): ahr (Pan265_02300).
- D-Ribose <=> D-Ribose 5-phosphate. ATP + D-Ribose <=> ADP + D-Ribose 5-phosphate (R01051, EC 2.7.1.15). Catalysed by ribokinase: rbsK (Pan265_10620).
- ADP-ribose <=> D-Ribose 5-phosphate. ADP-ribose + H2O <=> AMP + D-Ribose 5-phosphate (R01054, EC 3.6.1.13, 3.6.1.-). Catalysed by ADP-ribose diphosphatase: nudF (Pan265_05520).
- O-Acetyl-L-homoserine <=> L-Homocysteine. O-Acetyl-L-homoserine + Hydrogen sulfide <=> L-Homocysteine + Acetate (R01287, EC 2.5.1.49). Catalysed by O-acetylhomoserine (thiol)-lyase: mdeA.
- Acyl-[acyl-carrier protein] <=> trans-2,3-Dehydroacyl-[acyl-carrier protein]. Acyl-[acyl-carrier protein] + NADP+ <=> trans-2,3-Dehydroacyl-[acyl-carrier protein] + NADPH + H+ (R01404, EC 1.3.1.10). Catalysed by enoyl-[acyl-carrier protein] reductase I: fabI.
- 5-Methylcytosine <=> Thymine. 5-Methylcytosine + H2O <=> Thymine + Ammonia (R01411, EC 3.5.4.1). Catalysed by cytosine/creatinine deaminase: tadA_2.
- D-Xylose <=> D-Xylulose (R01432, EC 5.3.1.5). Catalysed by xylose isomerase: xylA_2.
- Cob(I)alamin <=> Cobamide coenzyme. ATP + Cob(I)alamin <=> Triphosphate + Cobamide coenzyme (R01492, EC 2.5.1.17). Catalysed by cob(I)alamin adenosyltransferase: yvqK.
- Deoxycytidine <=> dCMP. dCMP + H2O <=> Deoxycytidine + Orthophosphate (R01664, EC 3.1.3.5). Catalysed by 5'-nucleotidase / UDP-sugar diphosphatase: yfkN.
- Pyridoxal <=> Pyridoxamine. Pyridoxamine + H2O + Oxygen <=> Pyridoxal + Ammonia + Hydrogen peroxide (R01710, EC 1.4.3.5). Catalysed by pyridoxamine 5'-phosphate oxidase: pdxH.
- Pyridoxal <=> Pyridoxine. Pyridoxine + Oxygen <=> Pyridoxal + Hydrogen peroxide (R01711, EC 1.4.3.5). Catalysed by pyridoxamine 5'-phosphate oxidase: pdxH.
- (R)-S-Lactoylglutathione <=> (R)-Lactate. (R)-S-Lactoylglutathione + H2O <=> Glutathione + (R)-Lactate (R01736, EC 3.1.2.6). Catalysed by hydroxyacylglutathione hydrolase: Pan265_11930.
- O-Acetyl-L-homoserine <=> L-Homoserine. Acetyl-CoA + L-Homoserine <=> CoA + O-Acetyl-L-homoserine (R01776, EC 2.3.1.31). Catalysed by homoserine O-acetyltransferase/O-succinyltransferase: metX.
- O-Acetyl-L-homoserine <=> L-Homocysteine. O-Acetyl-L-homoserine + Thiosulfate + Thioredoxin + H+ <=> L-Homocysteine + Sulfite + Thioredoxin disulfide + Acetate (R02026). Catalysed by O-acetylhomoserine (thiol)-lyase: mdeA.
- Nicotinamide-beta-riboside <=> Nicotinamide D-ribonucleotide. Nicotinamide D-ribonucleotide + H2O <=> Nicotinamide-beta-riboside + Orthophosphate (R02323, EC 3.1.3.5). Catalysed by 5'-nucleotidase / UDP-sugar diphosphatase: yfkN.
- Nicotinamide D-ribonucleotide <=> NAD+. ATP + Nicotinamide D-ribonucleotide <=> Diphosphate + NAD+ (R00137, EC 2.7.7.18). Catalysed by nicotinate-nucleotide adenylyltransferase: nadD.
- L-Rhamnose <=> L-Rhamnulose (R02437, EC 5.3.1.14). Catalysed by L-rhamnose isomerase / sugar isomerase: xylA_1 (Pan265_04640).
- L-Rhamnulose <=> L-Rhamnulose 1-phosphate. ATP + L-Rhamnulose <=> ADP + L-Rhamnulose 1-phosphate (R03014, EC 2.7.1.5). Catalysed by rhamnulokinase: rhaB.
- Deoxyuridine <=> dUMP. dUMP + H2O <=> Deoxyuridine + Orthophosphate (R02102, EC 3.1.3.5). Catalysed by 5'-nucleotidase / UDP-sugar diphosphatase: yfkN.
- beta-D-Fructose 6-phosphate <=> alpha-D-Glucose 6-phosphate. alpha-D-Glucose 6-phosphate <=> beta-D-Fructose 6-phosphate (R02740, EC 5.3.1.9). Catalysed by glucose-6-phosphate isomerase: pgi.
- 2-Deoxy-D-ribose 5-phosphate <=> D-Glyceraldehyde 3-phosphate. 2-Deoxy-D-ribose 5-phosphate <=> D-Glyceraldehyde 3-phosphate + Acetaldehyde (R01066, EC 4.1.2.4). Catalysed by deoxyribose-phosphate aldolase: deoC (Pan265_22590).
- 2-Deoxy-D-ribose 5-phosphate <=> Deoxyribose. 2-Deoxy-D-ribose 5-phosphate + ADP <=> Deoxyribose + ATP (R02750, EC 2.7.1.15). Catalysed by ribokinase: rbsK.
- 3-Oxoacyl-[acyl-carrier protein] <=> (3R)-3-Hydroxyacyl-[acyl-carrier protein]. (3R)-3-Hydroxyacyl-[acyl-carrier protein] + NADP+ <=> 3-Oxoacyl-[acyl-carrier protein] + NADPH + H+ (R02767, EC 1.1.1.100). Catalysed by 3-oxoacyl-[acyl-carrier protein] reductase: fabG_1, Pan265_11310.
- (3R)-3-Hydroxyacyl-[acyl-carrier protein] <=> trans-2,3-Dehydroacyl-[acyl-carrier protein]. (3R)-3-Hydroxyacyl-[acyl-carrier protein] <=> trans-2,3-Dehydroacyl-[acyl-carrier protein] + H2O (R10208, EC 4.2.1.59). Catalysed by 3-hydroxyacyl-[acyl-carrier-protein] dehydratase: fabZ_1, fabZ_2, fabZ_3.
- UDP-N-acetylmuramoyl-L-alanine <=> UDP-N-acetylmuramoyl-L-alanyl-D-glutamate. ATP + UDP-N-acetylmuramoyl-L-alanine + D-Glutamate <=> ADP + Orthophosphate + UDP-N-acetylmuramoyl-L-alanyl-D-glutamate (R02783, EC 6.3.2.9). Catalysed by UDP-N-acetylmuramoylalanine--D-glutamate ligase: murD (Pan265_00920).
- UDP-N-acetylmuramoyl-L-alanyl-gamma-D-glutamyl-L-lysine <=> UDPMurNAc(oyl-L-Ala-D-gamma-Glu-L-Lys-D-Ala-D-Ala). ATP + UDP-N-acetylmuramoyl-L-alanyl-gamma-D-glutamyl-L-lysine + D-Alanyl-D-alanine <=> ADP + Orthophosphate + UDPMurNAc(oyl-L-Ala-D-gamma-Glu-L-Lys-D-Ala-D-Ala) (R04573, EC 6.3.2.10). Catalysed by UDP-N-acetylmuramoyl-tripeptide--D-alanyl-D-alanine ligase: murF.
- UDPMurNAc(oyl-L-Ala-D-gamma-Glu-L-Lys-D-Ala-D-Ala) <=> MurAc(oyl-L-Ala-D-gamma-Glu-L-Lys-D-Ala-D-Ala)-diphospho-undecaprenol. UDPMurNAc(oyl-L-Ala-D-gamma-Glu-L-Lys-D-Ala-D-Ala) + di-trans,poly-cis-Undecaprenyl phosphate <=> UMP + MurAc(oyl-L-Ala-D-gamma-Glu-L-Lys-D-Ala-D-Ala)-diphospho-undecaprenol (R05629, EC 2.7.8.13). Catalysed by phospho-N-acetylmuramoyl-pentapeptide-transferase: mraY.
- MurAc(oyl-L-Ala-D-gamma-Glu-L-Lys-D-Ala-D-Ala)-diphospho-undecaprenol <=> Undecaprenyl-diphospho-N-acetylmuramoyl-(N-acetylglucosamine)-L-alanyl-gamma-D-glutamyl-L-lysyl-D-alanyl-D-alanine. MurAc(oyl-L-Ala-D-gamma-Glu-L-Lys-D-Ala-D-Ala)-diphospho-undecaprenol + UDP-N-acetyl-alpha-D-glucosamine <=> Undecaprenyl-diphospho-N-acetylmuramoyl-(N-acetylglucosamine)-L-alanyl-gamma-D-glutamyl-L-lysyl-D-alanyl-D-alanine + UDP (R05662, EC 2.4.1.227). Catalysed by UDP-N-acetylglucosamine--N-acetylmuramyl-(pentapeptide) pyrophosphoryl-undecaprenol N-acetylglucosamine transferase: murG.
- XTP <=> Xanthosine 5'-phosphate. XTP + H2O <=> Xanthosine 5'-phosphate + Diphosphate (R02720, EC 3.6.1.66). Catalysed by XTP/dITP diphosphohydrolase: Pan265_24690.
- Pantetheine <=> Pantetheine 4'-phosphate. ATP + Pantetheine <=> ADP + Pantetheine 4'-phosphate (R02971, EC 2.7.1.33). Catalysed by type III pantothenate kinase: coaX.
- 3-Mercaptolactate <=> Mercaptopyruvate. 3-Mercaptolactate + NAD+ <=> Mercaptopyruvate + NADH + H+ (R03104, EC 1.1.1.27). Catalysed by L-lactate dehydrogenase: ldh.
- UDP-N-acetylmuramoyl-L-alanine <=> UDP-N-acetylmuramate. ATP + UDP-N-acetylmuramate + L-Alanine <=> ADP + Orthophosphate + UDP-N-acetylmuramoyl-L-alanine (R03193, EC 6.3.2.8). Catalysed by UDP-N-acetylmuramate--alanine ligase: murC (Pan265_24710).
- 2',3'-Cyclic AMP <=> 3'-AMP. 2',3'-Cyclic AMP + H2O <=> 3'-AMP (R03537, EC 3.1.4.16). Catalysed by 2',3'-cyclic-nucleotide 2'-phosphodiesterase: Pan265_18520.
- 2',3'-Cyclic UMP <=> 3'-UMP. 2',3'-Cyclic UMP + H2O <=> 3'-UMP (R03538, EC 3.1.4.16). Catalysed by 2',3'-cyclic-nucleotide 2'-phosphodiesterase: Pan265_18520.
- Carbamate <=> Carbamoyl phosphate. ATP + Carbamate <=> ADP + Carbamoyl phosphate (R01395, EC 6.3.5.5). Catalysed by carbamoyl-phosphate synthase large subunit: carB; carbamoyl-phosphate synthase small subunit: carA.
- D-Allose 6-phosphate <=> D-Allulose 6-phosphate (R09030, EC 5.3.1.6). Catalysed by ribose 5-phosphate isomerase B: ywlF.
- Glutaminyl-tRNA <=> L-Glutamine. ATP + L-Glutamine + tRNA(Gln) <=> AMP + Diphosphate + Glutaminyl-tRNA (R03652, EC 6.1.1.18). Catalysed by glutaminyl-tRNA synthetase: glnS (Pan265_07190).
- Glutaminyl-tRNA <=> L-Glutamyl-tRNA(Gln). Glutaminyl-tRNA + L-Glutamate + Orthophosphate + ADP <=> L-Glutamyl-tRNA(Gln) + L-Glutamine + ATP + H2O (R03905, EC 6.3.5.7). Catalysed by aspartyl-tRNA(Asn)/glutamyl-tRNA(Gln) amidotransferase subunit A: gatA (Pan265_17000); aspartyl-tRNA(Asn)/glutamyl-tRNA(Gln) amidotransferase subunit B: gatB (Pan265_05090); aspartyl-tRNA(Asn)/glutamyl-tRNA(Gln) amidotransferase subunit C: gatC (Pan265_16990).
- 2',3'-Cyclic CMP <=> 3'-CMP. 2',3'-Cyclic CMP + H2O <=> 3'-CMP (R03929, EC 3.1.4.16). Catalysed by 2',3'-cyclic-nucleotide 2'-phosphodiesterase: Pan265_18520.
- Globoside <=> alpha-D-Galactosyl-(1->4)-beta-D-galactosyl-(1->4)-beta-D-glucosyl-(1<->1)-ceramide. alpha-D-Galactosyl-(1->4)-beta-D-galactosyl-(1->4)-beta-D-glucosyl-(1<->1)-ceramide + N-Acetyl-D-galactosamine <=> Globoside + H2O (R04184, EC 3.2.1.52). Catalysed by hexosaminidase: exo_I_2.
- alpha-D-Galactosyl-(1->4)-beta-D-galactosyl-(1->4)-beta-D-glucosyl-(1<->1)-ceramide <=> Lactosylceramide. alpha-D-Galactosyl-(1->4)-beta-D-galactosyl-(1->4)-beta-D-glucosyl-(1<->1)-ceramide + H2O <=> D-Galactose + Lactosylceramide (R03618, EC 3.2.1.22). Catalysed by alpha-galactosidase: melA.
- N-Acetyl-D-galactosaminyl-(N-acetylneuraminyl)-D-galactosyl-D-glucosylceramide <=> GM3. N-Acetyl-D-galactosaminyl-(N-acetylneuraminyl)-D-galactosyl-D-glucosylceramide + H2O <=> GM3 + N-Acetyl-D-galactosamine (R04586, EC 3.2.1.52). Catalysed by hexosaminidase: exo_I_2.
- L-Selenocystathionine <=> Selenohomocysteine. L-Selenocystathionine + H2O <=> Selenohomocysteine + Ammonia + Pyruvate (R04941, EC 4.4.1.13). Catalysed by cysteine-S-conjugate beta-lyase: metB.
- Selenohomocysteine <=> L-Selenomethionine. Selenohomocysteine + 5-Methyltetrahydropteroyltri-L-glutamate <=> L-Selenomethionine + Tetrahydropteroyltri-L-glutamate (R09365, EC 2.1.1.13). Catalysed by 5-methyltetrahydrofolate--homocysteine methyltransferase: metH_2.
- L-Selenomethionine <=> Selenomethionyl-tRNA(Met). ATP + L-Selenomethionine + tRNA(Met) <=> AMP + Diphosphate + Selenomethionyl-tRNA(Met) (R04773, EC 6.1.1.10). Catalysed by methionyl-tRNA synthetase: metG_2 (Pan265_23590).
- GA2 <=> Lactosylceramide. GA2 + H2O <=> Lactosylceramide + N-Acetyl-D-galactosamine (R03492, EC 3.2.1.52). Catalysed by hexosaminidase: exo_I_2.
- 2',3'-Cyclic GMP <=> Guanosine 3'-phosphate. 2',3'-Cyclic GMP + H2O <=> Guanosine 3'-phosphate (R05135, EC 3.1.4.16). Catalysed by 2',3'-cyclic-nucleotide 2'-phosphodiesterase: Pan265_18520.
- Linamarin <=> Acetone cyanohydrin. Linamarin + H2O <=> Acetone cyanohydrin + beta-D-Glucose (R10040, EC 3.2.1.21). Catalysed by beta-glucosidase: xyl3A; beta-glucosidase: bglA.
- (S)-2-Aminobutanoate <=> 2-Oxobutanoate. (S)-2-Aminobutanoate + 2-Oxoglutarate <=> 2-Oxobutanoate + L-Glutamate (R10991, EC 2.6.1.42). Catalysed by branched-chain amino acid aminotransferase: ilvE_1.
- Dextran <=> Isomaltose (R11309, EC 3.2.1.11). Catalysed by dextranase: Pan265_03280.
- H. pylori KDO2-lipid IVA <=> Stearoyl-KDO2-lipid IVA. Octadecanoyl-[acyl-carrier protein] + H. pylori KDO2-lipid IVA <=> Stearoyl-KDO2-lipid IVA + Acyl-carrier protein (R12193, EC 2.3.1.-). Catalysed by Kdo2-lipid IVA lauroyltransferase/acyltransferase: msbB.
- Acyl-[acyl-carrier protein] <=> Acyl phosphate. Acyl-[acyl-carrier protein] + Orthophosphate <=> Acyl phosphate + Acyl-carrier protein (R12240, EC 2.3.1.274). Catalysed by phosphate acyltransferase: plsX (Pan265_09510).
- Daidzin <=> Daidzein. Daidzin + H2O <=> Daidzein + beta-D-Glucose (R13051, EC 3.2.1.21). Catalysed by beta-glucosidase: xyl3A; beta-glucosidase: bglA.
- Acyl-[acyl-carrier protein] + Malonyl-[acyl-carrier protein] <=> 3-Oxoacyl-[acyl-carrier protein] + CO2 + Acyl-carrier protein (R02768, EC 2.3.1.179). Catalysed by 3-oxoacyl-[acyl-carrier-protein] synthase II: fabF_1, fabF_2, fabF_3, fabF_4.

Other genes on the map
- atpB (Pan265_21130): ATP synthase subunit a [K02108]
- atpF (Pan265_21110): ATP synthase subunit b [K02109]
- atpE (Pan265_21120): ATP synthase subunit c [K02110]
- atpA (Pan265_21090): ATP synthase subunit alpha [K02111; EC 7.1.2.2, 7.2.2.1]
- atpD (Pan265_26090): ATP synthase subunit beta [K02112; EC 7.1.2.2, 7.2.2.1]
- atpH (Pan265_21100): ATP synthase subunit delta [K02113]
- atpC (Pan265_15220): ATP synthase epsilon chain [K02114]
- atpG (Pan265_21160): ATP synthase gamma chain [K02115]
- ctaD (Pan265_25570): Cytochrome c oxidase subunit 1 [K02274; EC 7.1.1.9]
- ctaC (Pan265_25580): Cytochrome c oxidase subunit 2 precursor [K02275; EC 7.1.1.9]
- ctaE (Pan265_25540): Cytochrome c oxidase subunit 3 [K02276; EC 7.1.1.9]
- Pan265_25560: cytochrome o ubiquinol oxidase subunit III [K02276; EC 7.1.1.9]
- Pan265_25550: hypothetical protein [K02277; EC 7.1.1.9]
- nagB_1 (Pan265_02860): Glucosamine-6-phosphate deaminase 1 [K02564; EC 3.5.99.6]
- nagB_2 (Pan265_21720): Glucosamine-6-phosphate deaminase 1 [K02564; EC 3.5.99.6]
- rfaF (Pan265_15950): ADP-heptose--LPS heptosyltransferase 2 [K02843; EC 2.4.99.24]
- Pan265_15920: Glycosyl transferases group 1 [K02844; EC 2.4.1.-]
- epsD (Pan265_15940): Putative glycosyltransferase EpsD [K02844; EC 2.4.1.-]
- rfaC (Pan265_25430): Lipopolysaccharide heptosyltransferase 1 [K02849; EC 2.4.99.25]
- ftsI (Pan265_08370): Peptidoglycan D,D-transpeptidase FtsI [K03587; EC 3.4.16.4]
- spoVD (Pan265_15210): Stage V sporulation protein D [K05515; EC 3.4.16.4]
- dacC (Pan265_11750): D-alanyl-D-alanine carboxypeptidase DacC precursor [K07259; EC 3.4.16.4, 3.4.21.-]
- dac_1 (Pan265_11760): D-alanyl-D-alanine carboxypeptidase precursor [K07259; EC 3.4.16.4, 3.4.21.-]
- dac_2 (Pan265_27990): D-alanyl-D-alanine carboxypeptidase precursor [K07259; EC 3.4.16.4, 3.4.21.-]
- dacB (Pan265_28190): D-alanyl-D-alanine carboxypeptidase DacB precursor [K07259; EC 3.4.16.4, 3.4.21.-]
- crtP (Pan265_06390): Diapolycopene oxygenase [K10210; EC 1.14.99.44]
- Pan265_28500: Acyl-coenzyme A:6-aminopenicillanic acid acyl-transferase [K19200]

This pathway is Metabolic pathways - Mucisphaera calidilacus.
KEGG pathway mcad01100

Modules complete in this genome
- Lysine biosynthesis, DAP aminotransferase pathway, aspartate => lysine (M00527)
- Valine/isoleucine biosynthesis, pyruvate => valine / 2-oxobutanoate => isoleucine (M00019)
- Cysteine biosynthesis, serine => cysteine (M00021)
- Shikimate pathway, phosphoenolpyruvate + erythrose-4P => chorismate (M00022)
- Tryptophan biosynthesis, chorismate => tryptophan (M00023)
- Phenylalanine biosynthesis, chorismate => phenylpyruvate => phenylalanine (M00024)
- Tyrosine biosynthesis, chorismate => HPP => tyrosine (M00025)
- Ornithine biosynthesis, glutamate => ornithine (M00028)
- De novo purine biosynthesis, PRPP + glutamine => IMP (M00048)
- Adenine ribonucleotide biosynthesis, IMP => ADP,ATP (M00049)
- Guanine ribonucleotide biosynthesis, IMP => GDP,GTP (M00050)
- Pyrimidine ribonucleotide biosynthesis, UMP => UDP/UTP,CDP/CTP (M00052)
- beta-Oxidation, acyl-CoA synthesis (M00086)
- NADH:quinone oxidoreductase, prokaryotes (M00144)
- Citrate cycle, first carbon oxidation, oxaloacetate => 2-oxoglutarate (M00010)
- Citrate cycle, second carbon oxidation, 2-oxoglutarate => oxaloacetate (M00011)
- Glycolysis, core module involving three-carbon compounds (M00002)
- Pentose phosphate pathway (Pentose phosphate cycle) (M00004)
- PRPP biosynthesis, ribose-5P => PRPP (M00005)
- Pentose phosphate pathway, oxidative phase, glucose-6P => ribulose-5P (M00006)
- Glycolysis (Embden-Meyerhof pathway), glucose => pyruvate (M00001)
- NAD biosynthesis, aspartate => quinolinate => NAD (M00115)
- Pantothenate biosynthesis, valine/L-aspartate => pantothenate (M00119)
- Pentose phosphate pathway, non-oxidative phase, fructose-6P => ribose-5P (M00007)
- Citrate cycle (TCA cycle, Krebs cycle) (M00009)
- Proline biosynthesis, glutamate => proline (M00015)
- Coenzyme A biosynthesis, pantothenate => CoA (M00120)
- Biotin biosynthesis, pimeloyl-ACP/CoA => biotin (M00123)
- Lycopene biosynthesis, geranylgeranyl-PP => lycopene (M00097)
- Assimilatory sulfate reduction, sulfate => H2S (M00176)
- Cytochrome c oxidase, prokaryotes (M00155)
- Glycine cleavage system (M00621)
- F-type ATPase, prokaryotes and chloroplasts (M00157)
- Phosphate acetyltransferase-acetate kinase pathway, acetyl-CoA => acetate (M00579)
- Leucine biosynthesis, 2-oxoisovalerate => 2-oxoisocaproate (M00432)
- Fatty acid biosynthesis, initiation (M00082)
- Fatty acid biosynthesis, elongation (M00083)
- Pyruvate oxidation, pyruvate => acetyl-CoA (M00307)
- Phosphatidylethanolamine (PE) biosynthesis, PA => PS => PE (M00093)
- Arginine biosynthesis, ornithine => arginine (M00844)
- dTDP-L-Rha biosynthesis, Glc-1P => dTDP-L-Rha (M00793)
- Lipoic acid biosynthesis, plants and bacteria, octanoyl-ACP => dihydrolipoyl-E2/H (M00881)
- GDP-L-Fuc biosynthesis, GDP-Man => GDP-L-Fuc (M01016)
- PreQ1 biosynthesis, GTP => 7-Aminomethyl-7-deazaguanine (M00988)
- UDP-GlcA/GalA biosynthesis, UDP-Glc => UDP-GlcA => UDP-GalA (M00999)
- GDP-Man biosynthesis, Fru-6P => GDP-Man (M01000)

Related pathways
- Glycolysis / Gluconeogenesis; Citrate cycle (TCA cycle); Pentose phosphate pathway; Pentose and glucuronate interconversions; Fructose and mannose metabolism; Galactose metabolism; Ascorbate and aldarate metabolism; Fatty acid biosynthesis; Ubiquinone and other terpenoid-quinone biosynthesis; Oxidative phosphorylation; Arginine biosynthesis; Purine metabolism; Pyrimidine metabolism; Alanine, aspartate and glutamate metabolism; Glycine, serine and threonine metabolism; Monobactam biosynthesis; Cysteine and methionine metabolism; Valine, leucine and isoleucine degradation; Valine, leucine and isoleucine biosynthesis; Lysine biosynthesis; Lysine degradation; Arginine and proline metabolism; Carbapenem biosynthesis; Histidine metabolism; Tyrosine metabolism; Phenylalanine metabolism; Benzoate degradation; Phenylalanine, tyrosine and tryptophan biosynthesis; Novobiocin biosynthesis; beta-Alanine metabolism; Taurine and hypotaurine metabolism; Selenocompound metabolism; Cyanoamino acid metabolism; D-Amino acid metabolism; Glutathione metabolism; Starch and sucrose metabolism; Other glycan degradation; Amino sugar and nucleotide sugar metabolism; Streptomycin biosynthesis; Polyketide sugar unit biosynthesis; Acarbose and validamycin biosynthesis; Lipopolysaccharide biosynthesis; O-Antigen nucleotide sugar biosynthesis; O-Antigen repeat unit biosynthesis; Exopolysaccharide biosynthesis; Peptidoglycan biosynthesis; Teichoic acid biosynthesis; Glycerolipid metabolism; Glycerophospholipid metabolism; Sphingolipid metabolism; Pyruvate metabolism; Toluene degradation; Glyoxylate and dicarboxylate metabolism; Propanoate metabolism; Butanoate metabolism; C5-Branched dibasic acid metabolism; One carbon pool by folate; Methane metabolism; Carbon fixation by Calvin cycle; Other carbon fixation pathways; Thiamine metabolism; Riboflavin metabolism; Vitamin B6 metabolism; Nicotinate and nicotinamide metabolism; Pantothenate and CoA biosynthesis; Biotin metabolism; Lipoic acid metabolism; Folate biosynthesis; Porphyrin metabolism; Terpenoid backbone biosynthesis; Carotenoid biosynthesis; Pinene, camphor and geraniol degradation; Sesquiterpenoid and triterpenoid biosynthesis; Nitrogen metabolism; Sulfur metabolism; Degradation of flavonoids; Biosynthesis of various plant secondary metabolites
